Transport, extracellular in an organism or community that the file does not name (part 9 of 17)
Subsystem of bigg_universe (cdanielmachado/carveme), a genome-scale metabolic model of an organism or community that the file does not name. It holds 2866 reactions.
The model file names no subsystems; reactions are grouped by the subsystem or pathway that their identifiers have in BiGG, VMH, KEGG or MetaCyc, so a group may be only a fragment of its pathway.

1263. Sulfate transport via bicarbonate countertransport (SO4HCOtex)
   2 Bicarbonate [cytosol] + Sulfate [extracellular space] <-> 2 Bicarbonate [extracellular space] + Sulfate [cytosol]
   MetaNetX MNXR104463

1264. Taurocholic acid 3-sulfate transport via bicarbonate countertransport (TCA3St)
   Bicarbonate [cytosol] + Taurocholic acid 3-sulfate [extracellular space] <-> Bicarbonate [extracellular space] + Taurocholic acid 3-sulfate [cytosol]

1265. Taurochenodeoxycholic acid 3-sulfate transport via bicarbonate countertransport (TCDCA3St)
   Bicarbonate [cytosol] + Taurochenodeoxycholic acid 3-sulfate [extracellular space] <-> Bicarbonate [extracellular space] + Taurochenodeoxycholic acid 3-sulfate [cytosol]

1266. Taurocholate transport via bicarbonate countertransport (TCHOLAt)
   Bicarbonate [cytosol] + Taurocholic acid C26H45NO7S [extracellular space] <-> Bicarbonate [extracellular space] + Taurocholic acid C26H45NO7S [cytosol]
   MetaNetX MNXR104742

1267. Taurodeoxycholic acid 3-sulfate transport via bicarbonate countertransport (TDCA3St)
   Bicarbonate [cytosol] + Taurodeoxycholic acid 3-sulfate [extracellular space] <-> Bicarbonate [extracellular space] + Taurodeoxycholic acid 3-sulfate [cytosol]

1268. Taurohyocholic acid transport via bicarbonate countertransport (THYOCHOLt)
   Bicarbonate [cytosol] + Taurohyocholic acid; N-(3alpha,6alpha,7alpha-Trihydroxy-5beta-cholan-24-oyl)taurine [extracellular space] <-> Bicarbonate [extracellular space] + Taurohyocholic acid; N-(3alpha,6alpha,7alpha-Trihydroxy-5beta-cholan-24-oyl)taurine [cytosol]

1269. T4 transport via bicarbonate countertransport (THYOXt)
   Bicarbonate [cytosol] + L-Thyroxine [extracellular space] <-> Bicarbonate [extracellular space] + L-Thyroxine [cytosol]
   MetaNetX MNXR104855

1270. T3 transport via bicarbonate countertransport (TRIODTHYt)
   Bicarbonate [cytosol] + Triiodothyronine [extracellular space] <-> Bicarbonate [extracellular space] + Triiodothyronine [cytosol]
   MetaNetX MNXR104938

1271. Tauroursodeoxycholic acid 3-sulfate transport via bicarbonate countertransport (TUDCA3St)
   Bicarbonate [cytosol] + Tauroursodeoxycholic acid 3-sulfate [extracellular space] <-> Bicarbonate [extracellular space] + Tauroursodeoxycholic acid 3-sulfate [cytosol]

1272. Ursocholic acid transport via bicarbonate countertransport (UCHOLt)
   Bicarbonate [cytosol] + Ursocholic acid; 3alpha,7beta,12alpha-Trihydroxy-5beta-cholan-24-oic acid; 3alpha,7beta,12alpha-Trihydroxy-5beta-cholanic acid; 7beta-Hydroxyisocholic acid; 7-Epicholic acid [extracellular space] <-> Bicarbonate [extracellular space] + Ursocholic acid; 3alpha,7beta,12alpha-Trihydroxy-5beta-cholan-24-oic acid; 3alpha,7beta,12alpha-Trihydroxy-5beta-cholanic acid; 7beta-Hydroxyisocholic acid; 7-Epicholic acid [cytosol]

1273. Ursodeoxycholic acid 3-sulfate transport via bicarbonate countertransport (UDCA3St)
   Bicarbonate [cytosol] + Ursodeoxycholic acid 3-sulfate [extracellular space] <-> Bicarbonate [extracellular space] + Ursodeoxycholic acid 3-sulfate [cytosol]

1274. Zinc (Zn2+)-Iron (Fe2+) Permease (Zip), Tcdb:2.A.53.2.2 (r2439)
   Bicarbonate [cytosol] + Sulfate [extracellular space] <-> Bicarbonate [extracellular space] + Sulfate [cytosol]

1275. Sulfate:Na+ symporter, extracellular (SO4NA1t)
   Sodium [extracellular space] + Sulfate [extracellular space] <-> Sodium [cytosol] + Sulfate [cytosol]
   MetaNetX MNXR104464

1276. Sulfate transport via oxalate countertransport (2:1) (SO4OXAtex2)
   Oxalate [cytosol] + 2 Sulfate [extracellular space] <-> Oxalate [extracellular space] + 2 Sulfate [cytosol]
   MetaNetX MNXR104465

1277. Sulfate transport via sodium symport (SO4t4_2)
   2 Sodium [extracellular space] + Sulfate [extracellular space] <-> 2 Sodium [cytosol] + Sulfate [cytosol]
   MetaNetX MNXR104467

1278. Sulfate transport via sodium symport (SO4t4_3)
   3 Sodium [extracellular space] + Sulfate [extracellular space] <-> 3 Sodium [cytosol] + Sulfate [cytosol]
   MetaNetX MNXR104468

1279. Sulfate transport, extracellular (SO4t_e)
   2 H+ [cytosol] + Sulfate [cytosol] <-> 2 H+ [extracellular space] + Sulfate [extracellular space]

1280. Sulfate irreversible uniport (SO4ti)
   Sulfate [extracellular space] <-> Sulfate [cytosol]
   Rhea 34983, 34984; MetaNetX MNXR104469

1281. Active transport (r1162)
   ATP [cytosol] + H2O [cytosol] + Sulfate [cytosol] <-> ADP [cytosol] + H+ [cytosol] + Phosphate [cytosol] + Sulfate [extracellular space]
   Rhea 10192, 10193; MetaNetX MNXR105437

1282. Ursodeoxycholic acid 3-sulfate ABC bile acid transporter (UDCA3Sabc)
   ATP [cytosol] + H2O [cytosol] + Ursodeoxycholic acid 3-sulfate [cytosol] <-> ADP [cytosol] + H+ [cytosol] + Phosphate [cytosol] + Ursodeoxycholic acid 3-sulfate [extracellular space]

1283. Ursocholic acid ABC bile acid transporter (UCHOLabc)
   ATP [cytosol] + H2O [cytosol] + Ursocholic acid; 3alpha,7beta,12alpha-Trihydroxy-5beta-cholan-24-oic acid; 3alpha,7beta,12alpha-Trihydroxy-5beta-cholanic acid; 7beta-Hydroxyisocholic acid; 7-Epicholic acid [cytosol] <-> ADP [cytosol] + H+ [cytosol] + Phosphate [cytosol] + Ursocholic acid; 3alpha,7beta,12alpha-Trihydroxy-5beta-cholan-24-oic acid; 3alpha,7beta,12alpha-Trihydroxy-5beta-cholanic acid; 7beta-Hydroxyisocholic acid; 7-Epicholic acid [extracellular space]

1284. Ursocholic acid transport via sodium cotransport (UCHOLt2)
   2 Sodium [extracellular space] + Ursocholic acid; 3alpha,7beta,12alpha-Trihydroxy-5beta-cholan-24-oic acid; 3alpha,7beta,12alpha-Trihydroxy-5beta-cholanic acid; 7beta-Hydroxyisocholic acid; 7-Epicholic acid [extracellular space] <-> 2 Sodium [cytosol] + Ursocholic acid; 3alpha,7beta,12alpha-Trihydroxy-5beta-cholan-24-oic acid; 3alpha,7beta,12alpha-Trihydroxy-5beta-cholanic acid; 7beta-Hydroxyisocholic acid; 7-Epicholic acid [cytosol]

1285. Tauroursodeoxycholic acid 3-sulfate ABC bile acid transporter (TUDCA3Sabc)
   ATP [cytosol] + H2O [cytosol] + Tauroursodeoxycholic acid 3-sulfate [cytosol] <-> ADP [cytosol] + H+ [cytosol] + Phosphate [cytosol] + Tauroursodeoxycholic acid 3-sulfate [extracellular space]

1286. T3 transport via facilitated diffusion (TRIODTHYt2)
   Triiodothyronine [extracellular space] <-> Triiodothyronine [cytosol]
   MetaNetX MNXR104939

1287. T4 transport via facilitated diffusion (THYOXt2)
   L-Thyroxine [extracellular space] <-> L-Thyroxine [cytosol]
   MetaNetX MNXR104856

1288. Taurohyocholic acid ABC bile acid transporter (THYOCHOLabc)
   ATP [cytosol] + H2O [cytosol] + Taurohyocholic acid; N-(3alpha,6alpha,7alpha-Trihydroxy-5beta-cholan-24-oyl)taurine [cytosol] <-> ADP [cytosol] + H+ [cytosol] + Phosphate [cytosol] + Taurohyocholic acid; N-(3alpha,6alpha,7alpha-Trihydroxy-5beta-cholan-24-oyl)taurine [extracellular space]

1289. Taurohyocholic acid transport via sodium cotransport (THYOCHOLt2)
   2 Sodium [extracellular space] + Taurohyocholic acid; N-(3alpha,6alpha,7alpha-Trihydroxy-5beta-cholan-24-oyl)taurine [extracellular space] <-> 2 Sodium [cytosol] + Taurohyocholic acid; N-(3alpha,6alpha,7alpha-Trihydroxy-5beta-cholan-24-oyl)taurine [cytosol]

1290. Taurodeoxycholic acid 3-sulfate ABC bile acid transporter (TDCA3Sabc)
   ATP [cytosol] + H2O [cytosol] + Taurodeoxycholic acid 3-sulfate [cytosol] <-> ADP [cytosol] + H+ [cytosol] + Phosphate [cytosol] + Taurodeoxycholic acid 3-sulfate [extracellular space]

1291. Bile Acid Transport by ABCa8 (TCHOLABCtc)
   ATP [cytosol] + H2O [cytosol] + Taurocholic acid C26H45NO7S [extracellular space] <-> ADP [cytosol] + H+ [cytosol] + Phosphate [cytosol] + Taurocholic acid C26H45NO7S [cytosol]

1292. Taurocholate transport via sodium cotransport (TCHOLAt2)
   2 Sodium [extracellular space] + Taurocholic acid C26H45NO7S [extracellular space] <-> 2 Sodium [cytosol] + Taurocholic acid C26H45NO7S [cytosol]
   MetaNetX MNXR104743

1293. ABC bile acid transporter (TCHOLAt3)
   ATP [cytosol] + H2O [cytosol] + Taurocholic acid C26H45NO7S [cytosol] <-> ADP [cytosol] + H+ [cytosol] + Phosphate [cytosol] + Taurocholic acid C26H45NO7S [extracellular space]
   Rhea 50052, 50053; MetaNetX MNXR104744

1294. Bile acid intracellular transport (TCHOLAte)
   Taurocholic acid C26H45NO7S [extracellular space] <-> Taurocholic acid C26H45NO7S [cytosol]
   MetaNetX MNXR104745

1295. Na (+)Bile Acid Symporter Active Transport (r1015)
   Sodium [extracellular space] + Taurocholic acid C26H45NO7S [extracellular space] <-> Sodium [cytosol] + Taurocholic acid C26H45NO7S [cytosol]

1296. Vesicular transport (r1017)
   ATP [peroxisome/glyoxysome] + H2O [peroxisome/glyoxysome] + Taurocholic acid C26H45NO7S [peroxisome/glyoxysome] <-> ADP [peroxisome/glyoxysome] + H+ [peroxisome/glyoxysome] + Phosphate [peroxisome/glyoxysome] + Taurocholic acid C26H45NO7S [extracellular space]
   Rhea 50052, 50053; MetaNetX MNXR104744

1297. Taurochenodeoxycholic acid 3-sulfate ABC bile acid transporter (TCDCA3Sabc)
   ATP [cytosol] + H2O [cytosol] + Taurochenodeoxycholic acid 3-sulfate [cytosol] <-> ADP [cytosol] + H+ [cytosol] + Phosphate [cytosol] + Taurochenodeoxycholic acid 3-sulfate [extracellular space]

1298. Taurocholic acid 3-sulfate ABC bile acid transporter (TCA3Sabc)
   ATP [cytosol] + H2O [cytosol] + Taurocholic acid 3-sulfate [cytosol] <-> ADP [cytosol] + H+ [cytosol] + Phosphate [cytosol] + Taurocholic acid 3-sulfate [extracellular space]

1299. Formation of Prostaglandin I2 (PROSTGI2c)
   Prostaglandin I2 <-> 15-Keto-Prostaglandin F2A  (cytosol)

1300. Organic anion transporter 5 Utilized transport (r2369)
   Prostaglandin I2 [extracellular space] <-> Prostaglandin I2 [cytosol]
   MetaNetX MNXR103207

1301. Organic anion transporter 5 Utilized transport (r2368)
   Prostaglandin H2 [extracellular space] <-> Prostaglandin H2 [cytosol]
   MetaNetX MNXR106252

1302. Prostaglandin uniport (PROSTGE2t2)
   Prostaglandin E2 [extracellular space] <-> Prostaglandin E2 [cytosol]
   MetaNetX MNXR103202

1303. Prostaglandine E2 transport (ATP-dependent) (PROSTGE2t3)
   ATP [cytosol] + H2O [cytosol] + Prostaglandin E2 [cytosol] <-> ADP [cytosol] + H+ [cytosol] + Phosphate [cytosol] + Prostaglandin E2 [extracellular space]
   MetaNetX MNXR103203

1304. Prostaglandine E1 transport (ATP-dependent) (PROSTGE1t3)
   ATP [cytosol] + H2O [cytosol] + Prostaglandin E1 [cytosol] <-> ADP [cytosol] + H+ [cytosol] + Phosphate [cytosol] + Prostaglandin E1 [extracellular space]
   MetaNetX MNXR103200

1305. Organic anion transporter 5 Utilized transport (r2363)
   Prostaglandin E1 [extracellular space] <-> Prostaglandin E1 [cytosol]
   MetaNetX MNXR106247

1306. Organic anion transporter 5 Utilized transport (r2361)
   Prostaglandin D2 [extracellular space] <-> Prostaglandin D2 [cytosol]
   MetaNetX MNXR106245

1307. Leukotriene Transport by ABCa8 (LEUKABCtc)
   ATP [cytosol] + H2O [cytosol] + Leukotriene C4 ER [extracellular space] <-> ADP [cytosol] + H+ [cytosol] + Leukotriene C4 ER [cytosol] + Phosphate [cytosol]

1308. Organic anion transporter 5 Utilized transport (r2341)
   Leukotriene C4 ER [extracellular space] <-> Leukotriene C4 ER [cytosol]
   MetaNetX MNXR106233

1309. Lithocholic acid 3-sulfate ABC bile acid transporter (LCA3Sabc)
   ATP [cytosol] + H2O [cytosol] + Lithocholic acid 3-sulfate [cytosol] <-> ADP [cytosol] + H+ [cytosol] + Lithocholic acid 3-sulfate [extracellular space] + Phosphate [cytosol]

1310. Isocholic acid ABC bile acid transporter (ISOCHOLabc)
   ATP [cytosol] + H2O [cytosol] + Isochenodeoxycholic acid; 3beta,7alpha,12alpha-Trihydroxy-5beta-cholanic acid [cytosol] <-> ADP [cytosol] + H+ [cytosol] + Isochenodeoxycholic acid; 3beta,7alpha,12alpha-Trihydroxy-5beta-cholanic acid [extracellular space] + Phosphate [cytosol]

1311. Isocholic acid transport via sodium cotransport (ISOCHOLt2)
   Isochenodeoxycholic acid; 3beta,7alpha,12alpha-Trihydroxy-5beta-cholanic acid [extracellular space] + 2 Sodium [extracellular space] <-> Isochenodeoxycholic acid; 3beta,7alpha,12alpha-Trihydroxy-5beta-cholanic acid [cytosol] + 2 Sodium [cytosol]

1312. Isochenodeoxycholic acid ABC bile acid transporter (ICDCHOLabc)
   ATP [cytosol] + H2O [cytosol] + Isochenodeoxycholic acid; 3beta,7alpha-Dihydroxy-5beta-cholanic acid [cytosol] <-> ADP [cytosol] + H+ [cytosol] + Isochenodeoxycholic acid; 3beta,7alpha-Dihydroxy-5beta-cholanic acid [extracellular space] + Phosphate [cytosol]

1313. Isochenodeoxycholic acid transport via sodium cotransport (ICDCHOLt2)
   Isochenodeoxycholic acid; 3beta,7alpha-Dihydroxy-5beta-cholanic acid [extracellular space] + 2 Sodium [extracellular space] <-> Isochenodeoxycholic acid; 3beta,7alpha-Dihydroxy-5beta-cholanic acid [cytosol] + 2 Sodium [cytosol]

1314. Hyocholic acid ABC bile acid transporter (HYOCHOLabc)
   ATP [cytosol] + H2O [cytosol] + Hyocholic acid; gamma-Muricholate [cytosol] <-> ADP [cytosol] + H+ [cytosol] + Hyocholic acid; gamma-Muricholate [extracellular space] + Phosphate [cytosol]

1315. Hyocholic acid transport via sodium cotransport (HYOCHOLt2)
   Hyocholic acid; gamma-Muricholate [extracellular space] + 2 Sodium [extracellular space] <-> Hyocholic acid; gamma-Muricholate [cytosol] + 2 Sodium [cytosol]

1316. Bile salt transport (hyocholic acid) (HYOCHOLtr)
   Hyocholic acid; gamma-Muricholate [cytosol] <-> Hyocholic acid; gamma-Muricholate [endoplasmic reticulum]

1317. Prostaglandin uniport (PROSTGF2t)
   Prostaglandin F2alpha [extracellular space] <-> Prostaglandin F2alpha [cytosol]
   MetaNetX MNXR103204

1318. Transport of 6-Oxo-Prostaglandin F1Alpha, Lactate Antiport (CE0955te)
   6-oxo-prostaglandin F1alpha [cytosol] + L-Lactate [extracellular space] <-> 6-oxo-prostaglandin F1alpha [extracellular space] + L-Lactate [cytosol]

1319. Transport of 15-Deoxy-Pgd2, Antiport with Lactate (CE5304t)
   15-deoxy-PGD2 [cytosol] + L-Lactate [extracellular space] <-> 15-deoxy-PGD2 [extracellular space] + L-Lactate [cytosol]

1320. HMR 9622 (HMR_9622)
   L-Lactate [cytosol] + Urate [extracellular space] <-> L-Lactate [extracellular space] + Urate [cytosol]

1321. L lactate reversible transport via proton symport (L_LACt2r)
   H+ [extracellular space] + L-Lactate [extracellular space] <-> H+ [cytosol] + L-Lactate [cytosol]
   Rhea 29415, 29416; MetaNetX MNXR101277

1322. L-lactate reversible transport via sodium symport (L_LACt4r)
   L-Lactate [extracellular space] + Sodium [extracellular space] <-> L-Lactate [cytosol] + Sodium [cytosol]
   MetaNetX MNXR101279

1323. L-lactate reversible transport via sodium symport (L_LACt4r_2)
   L-Lactate [extracellular space] + 2 Sodium [extracellular space] <-> L-Lactate [cytosol] + 2 Sodium [cytosol]
   MetaNetX MNXR101280

1324. Major Facilitator(MFS) TCDB:2.A.1.13.1 (r2097)
   L-Lactate [cytosol] + Pyruvate [extracellular space] <-> L-Lactate [extracellular space] + Pyruvate [cytosol]
   MetaNetX MNXR105999

1325. Major Facilitator(MFS) TCDB:2.A.1.13.1 (r2105)
   2-Oxoglutarate [extracellular space] + L-Lactate [cytosol] <-> 2-Oxoglutarate [cytosol] + L-Lactate [extracellular space]
   MetaNetX MNXR106007

1326. Major Facilitator(MFS) TCDB:2.A.1.13.1 (r2106)
   2-Oxoglutarate [extracellular space] + Butyrate (n-C4:0) [cytosol] <-> 2-Oxoglutarate [cytosol] + Butyrate (n-C4:0) [extracellular space]
   MetaNetX MNXR106008

1327. Major Facilitator(MFS) TCDB:2.A.1.13.1 (r2107)
   2-Oxoglutarate [extracellular space] + Retinoate [cytosol] <-> 2-Oxoglutarate [cytosol] + Retinoate [extracellular space]
   MetaNetX MNXR106009

1328. Major Facilitator(MFS) TCDB:2.A.1.13.1 (r2119)
   Formate [extracellular space] + Retinoate [cytosol] <-> Formate [cytosol] + Retinoate [extracellular space]
   MetaNetX MNXR106021

1329. Formate transport via diffusion (FORt)
   Formate [extracellular space] <-> Formate [cytosol]
   Rhea 29679, 29680; MetaNetX MNXR99620

1330. Major Facilitator(MFS) TCDB:2.A.1.13.1 (r2116)
   Formate [extracellular space] + Propionate (n-C3:0) [cytosol] <-> Formate [cytosol] + Propionate (n-C3:0) [extracellular space]
   MetaNetX MNXR106018

1331. Major Facilitator(MFS) TCDB:2.A.1.13.1 (r2117)
   Formate [extracellular space] + L-Lactate [cytosol] <-> Formate [cytosol] + L-Lactate [extracellular space]
   MetaNetX MNXR106019

1332. Major Facilitator(MFS) TCDB:2.A.1.13.1 (r2118)
   Butyrate (n-C4:0) [cytosol] + Formate [extracellular space] <-> Butyrate (n-C4:0) [extracellular space] + Formate [cytosol]
   MetaNetX MNXR106020

1333. Butyrate Transport by Smct1 (BUTSMCT1)
   Butyrate (n-C4:0) [extracellular space] + Sodium [extracellular space] <-> Butyrate (n-C4:0) [cytosol] + Sodium [cytosol]

1334. Butyrate transport via proton symport, reversible (BUTt2r)
   Butyrate (n-C4:0) [extracellular space] + H+ [extracellular space] <-> Butyrate (n-C4:0) [cytosol] + H+ [cytosol]
   MetaNetX MNXR96353

1335. Major Facilitator(MFS) TCDB:2.A.1.13.1 (r2098)
   Butyrate (n-C4:0) [cytosol] + Pyruvate [extracellular space] <-> Butyrate (n-C4:0) [extracellular space] + Pyruvate [cytosol]
   MetaNetX MNXR106000

1336. HMR 0017 (HMR_0017)
   Smcfa-Blood-Pool <-> 0.125 Nonanoate + 0.125 Heptylic Acid + 0.125 Undecylic Acid + 0.125 Valeric Acid + 0.125 Butyrate (n-C4:0) + 0.125 Caproic Acid + 0.125 Decanoate (n-C10:0) + 0.125 Octanoate (n-C8:0)  (extracellular space)

1337. HMR 0176 (HMR_0176)
   Nonanoate [extracellular space] <-> Nonanoate [cytosol]

1338. HMR 0170 (HMR_0170)
   Heptylic Acid [extracellular space] <-> Heptylic Acid [cytosol]

1339. HMR 0183 (HMR_0183)
   Undecylic Acid [extracellular space] <-> Undecylic Acid [cytosol]

1340. HMR 0164 (HMR_0164)
   Valeric Acid [extracellular space] <-> Valeric Acid [cytosol]

1341. Major Facilitator(MFS) TCDB:2.A.1.13.1 (r2122)
   Butyrate (n-C4:0) [cytosol] + Propionate (n-C3:0) [extracellular space] <-> Butyrate (n-C4:0) [extracellular space] + Propionate (n-C3:0) [cytosol]
   MetaNetX MNXR106024

1342. Major Facilitator(MFS) TCDB:2.A.1.13.1 (r2127)
   Butyrate (n-C4:0) [cytosol] + L-Lactate [extracellular space] <-> Butyrate (n-C4:0) [extracellular space] + L-Lactate [cytosol]
   MetaNetX MNXR106029

1343. Major Facilitator(MFS) TCDB:2.A.1.13.1 (r2130)
   Butyrate (n-C4:0) [extracellular space] + Retinoate [cytosol] <-> Butyrate (n-C4:0) [cytosol] + Retinoate [extracellular space]
   MetaNetX MNXR106032

1344. Major Facilitator(MFS) TCDB:2.A.1.13.1 (r2131)
   (R)-3-Hydroxybutanoate [cytosol] + Butyrate (n-C4:0) [extracellular space] <-> (R)-3-Hydroxybutanoate [extracellular space] + Butyrate (n-C4:0) [cytosol]
   MetaNetX MNXR106033

1345. Major Facilitator(MFS) TCDB:2.A.1.13.1 (r2120)
   (R)-3-Hydroxybutanoate [cytosol] + Formate [extracellular space] <-> (R)-3-Hydroxybutanoate [extracellular space] + Formate [cytosol]
   MetaNetX MNXR106022

1346. Major Facilitator(MFS) TCDB:2.A.1.13.1 (r2124)
   (R)-3-Hydroxybutanoate [cytosol] + Propionate (n-C3:0) [extracellular space] <-> (R)-3-Hydroxybutanoate [extracellular space] + Propionate (n-C3:0) [cytosol]
   MetaNetX MNXR106026

1347. Major Facilitator(MFS) TCDB:2.A.1.13.1 (r2129)
   (R)-3-Hydroxybutanoate [cytosol] + L-Lactate [extracellular space] <-> (R)-3-Hydroxybutanoate [extracellular space] + L-Lactate [cytosol]
   MetaNetX MNXR106031

1348. Major Facilitator(MFS) TCDB:2.A.1.13.1 (r2132)
   (R)-3-Hydroxybutanoate [cytosol] + Retinoate [extracellular space] <-> (R)-3-Hydroxybutanoate [extracellular space] + Retinoate [cytosol]
   MetaNetX MNXR106034

1349. Major Facilitator(MFS) TCDB:2.A.1.13.1 (r2123)
   Propionate (n-C3:0) [extracellular space] + Retinoate [cytosol] <-> Propionate (n-C3:0) [cytosol] + Retinoate [extracellular space]
   MetaNetX MNXR106025

1350. Propionate Transport by Smct1 (PPASMCT1)
   Sodium [extracellular space] + Propionate (n-C3:0) [extracellular space] <-> Sodium [cytosol] + Propionate (n-C3:0) [cytosol]

1351. Propionate transport, diffusion (PPAtr)
   Propionate (n-C3:0) [extracellular space] <-> Propionate (n-C3:0) [cytosol]
   MetaNetX MNXR103094

1352. Major Facilitator(MFS) TCDB:2.A.1.13.1 (r2096)
   Propionate (n-C3:0) [cytosol] + Pyruvate [extracellular space] <-> Propionate (n-C3:0) [extracellular space] + Pyruvate [cytosol]
   MetaNetX MNXR105998

1353. Major Facilitator(MFS) TCDB:2.A.1.13.1 (r2121)
   L-Lactate [cytosol] + Propionate (n-C3:0) [extracellular space] <-> L-Lactate [extracellular space] + Propionate (n-C3:0) [cytosol]
   MetaNetX MNXR106023

1354. Major Facilitator(MFS) TCDB:2.A.1.13.1 (r2128)
   L-Lactate [extracellular space] + Retinoate [cytosol] <-> L-Lactate [cytosol] + Retinoate [extracellular space]
   MetaNetX MNXR106030

1355. HMR 0167 (HMR_0167)
   Caproic Acid [extracellular space] <-> Caproic Acid [cytosol]

1356. ATP-binding Cassette (ABC) TCDB:3.A.1.211.1 (r1527)
   ATP [cytosol] + Decanoate (n-C10:0) [cytosol] + H2O [cytosol] <-> ADP [cytosol] + Decanoate (n-C10:0) [extracellular space] + H+ [cytosol] + Phosphate [cytosol]
   MetaNetX MNXR105498

1357. Octanoate transport via diffusion (OCTAt)
   Octanoate (n-C8:0) [extracellular space] <-> Octanoate (n-C8:0) [cytosol]
   Rhea 29759, 29760; MetaNetX MNXR99126

1358. Urate export from cytosol (URATEt)
   Urate [cytosol] <-> Urate [extracellular space]
   MetaNetX MNXR105145

1359. ATP-binding Cassette (ABC) TCDB:3.A.1.208.7 (r1536)
   ATP [cytosol] + H2O [cytosol] + Urate [cytosol] <-> ADP [cytosol] + H+ [cytosol] + Phosphate [cytosol] + Urate [extracellular space]
   MetaNetX MNXR105504

1360. Putrescine transport in via proton symport, reversible (PTRCt2)
   H+ [extracellular space] + Putrescine [extracellular space] <-> H+ [cytosol] + Putrescine [cytosol]
   Rhea 28891, 28892; MetaNetX MNXR103340

1361. Putrescine transport in via proton antiport  irreversible (PTRCt3i)
   H+ [cytosol] + Putrescine [extracellular space] <-> H+ [extracellular space] + Putrescine [cytosol]
   MetaNetX MNXR103341

1362. Putrescine excretion  cytosol to extracellular (PTRCtex2)
   Putrescine [cytosol] <-> Putrescine [extracellular space]
   MetaNetX MNXR103339

1363. Major Facilitator(MFS) TCDB:2.A.1.44.1 (r2535)
   L-Homoserine [extracellular space] <-> L-Homoserine [cytosol]
   MetaNetX MNXR100678

1364. HMR 9191 (HMR_9191)
   D-Serine [extracellular space] <-> D-Serine [cytosol]

1365. Sarcosine transport (extracellular to cytosol) (SARCStex)
   Sarcosine [extracellular space] <-> Sarcosine [cytosol]
   MetaNetX MNXR104273

1366. GLYBt4 LPAREN 2 RPAREN r (GLYBt4_2_r)
   Glycine betaine [extracellular space] + 2 Sodium [extracellular space] <-> Glycine betaine [cytosol] + 2 Sodium [cytosol]
   MetaNetX MNXR100316

1367. Organic anion transporter 5 Utilized transport (r2344)
   Bilirubin beta-diglucuronide [extracellular space] <-> Bilirubin beta-diglucuronide [cytosol]
   MetaNetX MNXR96253

1368. PAP reversible uniport (PAPt)
   Adenosine 3',5'-bisphosphate [extracellular space] <-> Adenosine 3',5'-bisphosphate [cytosol]
   MetaNetX MNXR102382

1369. Transport of Guanidinoacetic Acid (GUDACtr2)
   Guanidinoacetate [extracellular space] <-> Guanidinoacetate [cytosol]

1370. L carnitine reversible transport (CRNt)
   L-Carnitine [extracellular space] <-> L-Carnitine [cytosol]
   Rhea 34959, 34960; MetaNetX MNXR96906

1371. Carnitine/butyrobetaine antiporter (CRNt7)
   L-Carnitine [extracellular space] + Gamma-butyrobetaine [cytosol] <-> L-Carnitine [cytosol] + Gamma-butyrobetaine [extracellular space]
   Rhea 29427, 29428; MetaNetX MNXR96908

1372. L-carnitine outward transport (H+ antiport) (CRNtHa)
   L-Carnitine [cytosol] + H+ [extracellular space] <-> L-Carnitine [extracellular space] + H+ [cytosol]
   MetaNetX MNXR96910

1373. L-carnitine inward transport by Na+ symport (CRNtuNa)
   L-Carnitine [extracellular space] + Sodium [extracellular space] <-> L-Carnitine [cytosol] + Sodium [cytosol]
   MetaNetX MNXR96911

1374. Transport of Hexadecenoate (N-C16:1) via Carnitine Antiport (r2514e)
   L-Carnitine [extracellular space] + Hexadecenoate (n-C16:1) [cytosol] <-> L-Carnitine [cytosol] + Hexadecenoate (n-C16:1) [extracellular space]

1375. Hexadecenoate  n C161  transport in via uniport (HDCEAt)
   Hexadecenoate (n-C16:1) [extracellular space] <-> Hexadecenoate (n-C16:1) [cytosol]
   MetaNetX MNXR99102

1376. ATP-binding Cassette (ABC) TCDB:3.A.1.211.1 (r1523)
   ATP [cytosol] + H2O [cytosol] + Hexadecenoate (n-C16:1) [cytosol] <-> ADP [cytosol] + H+ [cytosol] + Hexadecenoate (n-C16:1) [extracellular space] + Phosphate [cytosol]
   MetaNetX MNXR105495

1377. Transport of Kynurenic Acid (KYNATEtr2)
   4-Hydroxy-2-quinolinecarboxylic acid [extracellular space] <-> 4-Hydroxy-2-quinolinecarboxylic acid [cytosol]

1378. HMR 9652 (HMR_9652)
   Homovanillate [cytosol] <-> Homovanillate [extracellular space]

1379. Transport of Glutarate, Extracellular (GLUTARte)
   Glutarate [cytosol] <-> Glutarate [extracellular space]

1380. Malate exchange, diffusion (MALt)
   L-Malate [extracellular space] <-> L-Malate [cytosol]
   MetaNetX MNXR101367

1381. Malate transport via proton symport (2 H) (MALt2_2)
   2 H+ [extracellular space] + L-Malate [extracellular space] <-> 2 H+ [cytosol] + L-Malate [cytosol]
   Rhea 29339, 29340; MetaNetX MNXR101370

1382. Malate transport via proton symport (3 H) (MALt2_3)
   3 H+ [extracellular space] + L-Malate [extracellular space] <-> 3 H+ [cytosol] + L-Malate [cytosol]
   MetaNetX MNXR101371

1383. 2-Hydroxyphenylacetate Proton Symport, Cytosol (2HYOXPLCte)
   2-Hydroxyphenylacetate [cytosol] + H+ [cytosol] <-> 2-Hydroxyphenylacetate [extracellular space] + H+ [extracellular space]

1384. Transport of 2-Methyl-3-Hydroxy-Butyrate, Extracellular (2M3HBUte)
   2-Methyl-3-Hydroxy-Butyrate [cytosol] <-> 2-Methyl-3-Hydroxy-Butyrate [extracellular space]

1385. Transport of 2-Methyl-3-Hydroxy-Valerate (2M3HVACte)
   2-Methyl-3-Hydroxy-Valerate [cytosol] <-> 2-Methyl-3-Hydroxy-Valerate [extracellular space]

1386. 2 methylbutyl transport  extracellular (2MBACt)
   2 methylbutyl acetate [cytosol] <-> 2 methylbutyl acetate [extracellular space]
   MetaNetX MNXR94808

1387. 2 Methylbutanal transport  extracellular (2MBALDt)
   2 methylbutyraldehyde [cytosol] <-> 2 methylbutyraldehyde [extracellular space]
   MetaNetX MNXR94809

1388. 2 methyl 1 butanol transport  extracellular (2MBTOHt)
   2 methyl 1 butanol [cytosol] <-> 2 methyl 1 butanol [extracellular space]
   MetaNetX MNXR94810

1389. 2-methylcitrate transport via diffusion (2MCITt)
   2-Methylcitrate [cytosol] <-> 2-Methylcitrate [extracellular space]
   MetaNetX MNXR94811

1390. 2 methylpropanal transport  extracellular (2MPPALt)
   2 methylpropanal [cytosol] <-> 2 methylpropanal [extracellular space]
   MetaNetX MNXR94812

1391. Transport by Monocarboxylate Transporter-2 into Extracellular Space (2OBUTt)
   2-Oxobutanoate [extracellular space] + H+ [extracellular space] <-> 2-Oxobutanoate [cytosol] + H+ [cytosol]

1392. Transport of 2-Phospho-D-Glycerate (2PGtr)
   D-Glycerate 2-phosphate [extracellular space] <-> D-Glycerate 2-phosphate [cytosol]

1393. 2 phenylethanol reversible transport (2PHETOHt)
   2 phenylethanol [extracellular space] <-> 2 phenylethanol [cytosol]
   MetaNetX MNXR94828

1394. 3, 4-Dihydroxymandelate Transport, Cytosol (34DHOXMANDte)
   3,4-Dihydroxymandelate [cytosol] <-> 3,4-Dihydroxymandelate [extracellular space]

1395. 3,4-Dihydroxyphenylethyleneglycol transport (diffusion) (34DHOXPEGt)
   3,4-Dihydroxyphenylethyleneglycol [cytosol] <-> 3,4-Dihydroxyphenylethyleneglycol [extracellular space]
   MetaNetX MNXR94834

1396. Transport of 3, 4-Dihydroxyphenylethanol via Passive Diffusion (34DHPEt)
   3,4-Dihydroxyphenylethanol [extracellular space] <-> 3,4-Dihydroxyphenylethanol [cytosol]

1397. (3, 4-Dihydroxyphenyl)Acetate (Dopac) Transport, Cytosol (34DHPHAte)
   3-4-Dihydroxyphenylacetate [cytosol] <-> 3-4-Dihydroxyphenylacetate [extracellular space]

1398. Transport of 3- (4-Hydroxyphenyl)Lactate (34HPLte)
   3 4 Hydroxyphenyl lactate [cytosol] + H+ [cytosol] <-> 3 4 Hydroxyphenyl lactate [extracellular space] + H+ [extracellular space]

1399. Transport of 3-(4-hydroxyphenyl)pyruvate (34HPPte)
   3-(4-Hydroxyphenyl)pyruvate [extracellular space] <-> 3-(4-Hydroxyphenyl)pyruvate [cytosol]
   MetaNetX MNXR94846

1400. Transport of 3, 5-Diiodo-L-Tyrosine (35DIODTYRte)
   3,5-Diiodo-L-tyrosine [cytosol] + Sodium [extracellular space] <-> 3,5-Diiodo-L-tyrosine [extracellular space] + Sodium [cytosol]

1401. Transport of 3-Hydroxyanthranilate (3ANTHRNtr)
   3 Hydroxyanthranilate C7H7NO3 [extracellular space] <-> 3 Hydroxyanthranilate C7H7NO3 [cytosol]

1402. 2 Isopropylmalate transport  diffusion (3C3HMPt)
   3-Carboxy-3-hydroxy-4-methylpentanoate [cytosol] <-> 3-Carboxy-3-hydroxy-4-methylpentanoate [extracellular space]
   MetaNetX MNXR94858

1403. Transport of 3-Hydroxy-3-Methyl-Glutarate (3H3MGLTte)
   3-Hydroxy-3-Methyl-Glutarate [cytosol] <-> 3-Hydroxy-3-Methyl-Glutarate [extracellular space]

1404. Transport of 3-Hydroxy-Adipate, Extracellular (3HADPACte)
   3-Hydroxy-Adipate [cytosol] <-> 3-Hydroxy-Adipate [extracellular space]

1405. Transport of 3-Hydroxy-Isovalerate, Extracellular (3HIVActe)
   3-Hydroxyisovaleric Acid [cytosol] <-> 3-Hydroxyisovaleric Acid [extracellular space]

1406. Transport of 3-Hydroxy-2-Methylpropanoate, Diffusion (3HMPtd)
   3-Hydroxy-2-methylpropanoate [cytosol] <-> 3-Hydroxy-2-methylpropanoate [extracellular space]

1407. Transport of 3- (3-Hydroxy-Phenyl)Propionate Hydroxy Derivative Glucuronide into Urine (3HPPNOHGLUCte)
   3-(3-Hydroxy-Phenyl)Propionate Hydroxy Derivative Glucuronide [cytosol] <-> 3-(3-Hydroxy-Phenyl)Propionate Hydroxy Derivative Glucuronide [extracellular space]

1408. Transpot of 3-Hydroxypropionate (3HPPt)
   3-Hydroxypropanoate [cytosol] <-> 3-Hydroxypropanoate [extracellular space]

1409. Transport of 3-Iodo-L-Tyrosine (3ITYR_Lte)
   3-Iodo-L-tyrosine [cytosol] + Sodium [extracellular space] <-> 3-Iodo-L-tyrosine [extracellular space] + Sodium [cytosol]

1410. 3 methylbutanal transport  extracellular (3MBALDt)
   3 Methylbutanal [cytosol] <-> 3 Methylbutanal [extracellular space]
   MetaNetX MNXR137944

1411. Transport of 3-Methyl-Glutaconate, Extracellular (3MGLUTACte)
   3-Methyl-Glutaconate [cytosol] <-> 3-Methyl-Glutaconate [extracellular space]

1412. Transport of 3-Methyl-Glutarate (3MGLUTRte)
   3-Methyl-Glutarate [cytosol] <-> 3-Methyl-Glutarate [extracellular space]

1413. 3MLDA extracellular transport via diffusion (3MLDAt)
   3-Methylimidazoleacetic acid [cytosol] <-> 3-Methylimidazoleacetic acid [extracellular space]
   MetaNetX MNXR94920

1414. Transport of 3-methyl-2-oxobutanoate (3MOBte)
   3-Methyl-2-oxobutanoate [extracellular space] <-> 3-Methyl-2-oxobutanoate [cytosol]
   MetaNetX MNXR94924

1415. 3mop reversible trasport (3MOPt)
   (S)-3-Methyl-2-oxopentanoate [extracellular space] <-> (S)-3-Methyl-2-oxopentanoate [cytosol]
   MetaNetX MNXR94926

1416. Transport 3-Methoxy-4-Hydroxymandelate, Extracellular (3MOX4HOXMte)
   3-Methoxy-4-hydroxymandelate [cytosol] <-> 3-Methoxy-4-hydroxymandelate [extracellular space]

1417. 3-Methoxytyramine secretion via secretory vesicle (ATP driven) (3MOXTYRESSte)
   3 3-Methoxytyramine [cytosol] + 2 ATP [cytosol] + 2 H2O [cytosol] <-> 3 3-Methoxytyramine [extracellular space] + 2 ADP [cytosol] + 2 H+ [cytosol] + 2 Phosphate [cytosol]
   MetaNetX MNXR94930

1418. Transport of 3-Methoxytyramine, Diffusion (3MOXTYRt)
   3-Methoxytyramine [cytosol] <-> 3-Methoxytyramine [extracellular space]

1419. Secretion of 3-Methyl-Thio-Propionate (3MTPte)
   3 Methylthiopropionate C4H7O2S [cytosol] <-> 3 Methylthiopropionate C4H7O2S [extracellular space]

1420. Transport of 3-Hydroxy-Sebacic Acid, Extracellular (3OHSEBACte)
   3-Hydroxy-Sebacic Acid [cytosol] <-> 3-Hydroxy-Sebacic Acid [extracellular space]

1421. Transport of 3-Hydoxy-Suberic Acid, Extracellular (3OHSUBACte)
   3-Hydoxy-Suberic Acid [cytosol] <-> 3-Hydoxy-Suberic Acid [extracellular space]

1422. Transport of 3-Phospho-D-Glycerate (3PGtr)
   3-Phospho-D-glycerate [extracellular space] <-> 3-Phospho-D-glycerate [cytosol]

1423. Transport of 3-Ureidoisobutyrate, Diffusion (3UIBtd)
   3-Ureidoisobutyrate [cytosol] <-> 3-Ureidoisobutyrate [extracellular space]

1424. Diffusion of 4-Acetamidobutanoate (4AABUTNt)
   4 Acetamidobutanoate [extracellular space] <-> 4 Acetamidobutanoate [cytosol]

1425. Transport of 4-S-Glutathionyl-5, 6-Dihydroxyindoline (4GLU56DIHDINDt)
   4-S-Glutathionyl-5,6-Dihydroxyindoline [cytosol] + ATP [cytosol] + H2O [cytosol] <-> 4-S-Glutathionyl-5,6-Dihydroxyindoline [extracellular space] + ADP [cytosol] + H+ [cytosol] + Phosphate [cytosol]

1426. Transport of 4-Hydroxybenzoate, Extracellular Space (4HBZte)
   4-Hydroxybenzoate [cytosol] <-> 4-Hydroxybenzoate [extracellular space]

1427. Xenobiotic transport (4HDEBRISOQUINEte)
   4hdebrisoquine c [extracellular space] <-> 4hdebrisoquine c [cytosol]
   MetaNetX MNXR95014

1428. Transport of 4-methyl-2-oxopentanoate (4MOPte)
   4-Methyl-2-oxopentanoate [extracellular space] <-> 4-Methyl-2-oxopentanoate [cytosol]
   MetaNetX MNXR95035

1429. 4-methylpentanal transport (4MPTNLte)
   4-Methylpentanal [cytosol] <-> 4-Methylpentanal [extracellular space]
   MetaNetX MNXR95036

1430. Xenobiotic transport (4MTOLBUTAMIDEte)
   4mtolbutamide c [extracellular space] <-> 4mtolbutamide c [cytosol]
   MetaNetX MNXR95037

1431. Xenobiotic transport (4NPHSFte)
   4-Nitrophenyl sulfate [extracellular space] <-> 4-Nitrophenyl sulfate [cytosol]
   MetaNetX MNXR95041

1432. Xenobiotic transport (4NPHte)
   4-Nitrophenol [extracellular space] <-> 4-Nitrophenol [cytosol]
   MetaNetX MNXR95043

1433. Transport of 4-Hydroxy-Butyrate, Extracellular (4OHBUTtce)
   4-Hydroxy-Butyrate [cytosol] <-> 4-Hydroxy-Butyrate [extracellular space]

1434. 4-Pyridoxal secretion (4PYRDX)
   4-Pyridoxate [cytosol] + ATP [cytosol] + H2O [cytosol] <-> 4-Pyridoxate [extracellular space] + ADP [cytosol] + H+ [cytosol] + Phosphate [cytosol]
   MetaNetX MNXR95053

1435. Transport of 4- (Trimethylammonio)Butanoate, Sodium Symport (4TMEABUTNt1)
   4-Trimethylammoniobutanoate [cytosol] + Sodium [cytosol] <-> 4-Trimethylammoniobutanoate [extracellular space] + Sodium [extracellular space]

1436. Transport of 4- (Trimethylammonio)Butanoate, Proton Symport (4TMEABUTNt2)
   4-Trimethylammoniobutanoate [cytosol] + H+ [cytosol] <-> 4-Trimethylammoniobutanoate [extracellular space] + H+ [extracellular space]

1437. Transport of 5, 6-Dihydrothymine, Sodium Symport (56DTHMt)
   5,6-Dihydrothymine [cytosol] + Sodium [cytosol] <-> 5,6-Dihydrothymine [extracellular space] + Sodium [extracellular space]

1438. Transport of 5, 6-Dihydrothymine, Diffusion (56DTHMtd)
   5,6-Dihydrothymine [cytosol] <-> 5,6-Dihydrothymine [extracellular space]

1439. Transport of 5, 6-Dihydrouracil, Sodium Symport (56DURAt)
   5,6-dihydrouracil [cytosol] + Sodium [cytosol] <-> 5,6-dihydrouracil [extracellular space] + Sodium [extracellular space]

1440. Transport of 5, 6-Dihydrouracil, Diffusion (56DURAtd)
   5,6-dihydrouracil [cytosol] <-> 5,6-dihydrouracil [extracellular space]

1441. Transport of 5-Amino-2-Oxopentanoic Acid, Extracellular (5A2OPNTNte)
   5-Amino-2-oxopentanoate [cytosol] <-> 5-Amino-2-oxopentanoate [extracellular space]

1442. Glucuronidated compound transport (5ADTSTSTERONEGLCte)
   5alpha-Dihydrotestosterone glucuronide [cytosol] + ATP [cytosol] + H2O [cytosol] <-> 5alpha-Dihydrotestosterone glucuronide [extracellular space] + ADP [cytosol] + H+ [cytosol] + Phosphate [cytosol]
   MetaNetX MNXR95056

1443. Sulfonated testosterone transport (5ADTSTSTERONESte)
   5alpha-Dihydrotestosterone sulfate [cytosol] <-> 5alpha-Dihydrotestosterone sulfate [extracellular space]
   MetaNetX MNXR95059

1444. 5 alpha dihydrotesterone transport (5ADTSTSTERONEte)
   5alpha-Dihydrotestosterone [extracellular space] <-> 5alpha-Dihydrotestosterone [cytosol]
   MetaNetX MNXR95060

1445. Transport of 5-S-Cysteinyldopamine (5CYSDOPAt)
   5-S-Cysteinyldopamine [cytosol] <-> 5-S-Cysteinyldopamine [extracellular space]

1446. Transport of 5, 8, 11, 14, 17-Eicosapentenoic Acid, Extracellular Space (5EIPENCte)
   5,8,11,14,17-Eicosapentenoic Acid [cytosol] + ATP [cytosol] + H2O [cytosol] <-> 5,8,11,14,17-Eicosapentenoic Acid [extracellular space] + ADP [cytosol] + H+ [cytosol] + Phosphate [cytosol]

1447. Nucleobase transport, fluorouracil (extracellular) (5FLURAt)
   5-Fluorouracil [extracellular space] <-> 5-Fluorouracil [cytosol]
   MetaNetX MNXR95072

1448. Transport of 5-Guanidino-2-Oxopentanoic Acid, Extracellular (5G2OXPTte)
   2-Oxoarginine [cytosol] <-> 2-Oxoarginine [extracellular space]

1449. Xenobiotic transport (5HOMEPRAZOLEte)
   5homeprazole c [extracellular space] <-> 5homeprazole c [cytosol]
   MetaNetX MNXR95079

1450. Transport of 5(S)-HPETE, Active Transport (5HPETATP)
   5-Hydroperoxy-6-trans-8,11,14-cis-eicosatetraenoate [cytosol] + ATP [cytosol] + H2O [cytosol] <-> 5-Hydroperoxy-6-trans-8,11,14-cis-eicosatetraenoate [extracellular space] + ADP [cytosol] + H+ [cytosol] + Phosphate [cytosol]

1451. Transport of 5(S)-HPETE, Diffusion (5HPETtd)
   5-Hydroperoxy-6-trans-8,11,14-cis-eicosatetraenoate [cytosol] <-> 5-Hydroperoxy-6-trans-8,11,14-cis-eicosatetraenoate [extracellular space]

1452. 5-hydroxy-L-tryptophan secretion via secretory vesicle (ATP driven) (5HTRPVESSEC)
   3 5-Hydroxy-L-tryptophan [cytosol] + 2 ATP [cytosol] + 2 H2O [cytosol] <-> 3 5-Hydroxy-L-tryptophan [extracellular space] + 2 ADP [cytosol] + 2 H+ [cytosol] + 2 Phosphate [cytosol]
   MetaNetX MNXR95084

1453. 5-Hydroxy-L-Tryptophan Secretion via Secretory Vesicle (ATP Driven) (5HTRPVESSEC_1)
   5-Hydroxy-L-tryptophan [cytosol] + ATP [cytosol] + H2O [cytosol] <-> 5-Hydroxy-L-tryptophan [extracellular space] + ADP [cytosol] + H+ [cytosol] + Phosphate [cytosol]

1454. Transport of 5-S-methyl-5-thioadenosine (5MTAte)
   5-Methylthioadenosine [extracellular space] <-> 5-Methylthioadenosine [cytosol]
   MetaNetX MNXR95087

1455. Transport of 5-Hydroxy-Hexanoate, Extracellular (5OHHEXAte)
   5-Hydroxyhexanoic Acid [cytosol] <-> 5-Hydroxyhexanoic Acid [extracellular space]

1456. Transport of 5-oxoprolinate (5OXPROt)
   5-Oxoproline [extracellular space] + 2 Sodium [extracellular space] <-> 5-Oxoproline [cytosol] + 2 Sodium [cytosol]
   MetaNetX MNXR142619

1457. 6-Hydroxymelatonin Diffusion, Cytosol (6HOXMELATNte)
   6hoxmelatn c [cytosol] <-> 6hoxmelatn c [extracellular space]